One subsystem of SRR9205626.asm1 (Gibbons-Lab/2021_microbiome_course_data), a genome-scale metabolic model of an organism or community that the file does not name: 5 reactions and 10 genes.
The model file names no subsystems; reactions are grouped by the subsystem or pathway that their identifiers have in BiGG, VMH, KEGG or MetaCyc, so a group may be only a fragment of its pathway.

1. FRD5, EC 1.3.99.1
   Fumarate + Menaquinol 6 -> Menaquinone 6 + Succinate  (cytosol)

2. 2-oxoglutarate synthase (rev), EC 1.2.7.3
   2-Oxoglutarate + Coenzyme A + Oxidized ferredoxin -> H+ + CO2 + Reduced ferredoxin + Succinyl-CoA  (cytosol)
   Genes: k141_10_326 and k141_10_327

3. Pyruvate carboxylase, EC 6.4.1.1
   ATP + Bicarbonate + Pyruvate -> ADP + H+ + Oxaloacetate + Phosphate  (cytosol)
   Genes: k141_104_42 or k141_10_172 or k141_40_103 or k141_95_7 or k141_95_8 or (k141_104_42 and k141_95_8)

4. Pyruvate dehydrogenase (dihydrolipoamide dehydrogenase) reversible, EC 1.8.1.4
   Dihydrolipoamide + Nicotinamide adenine dinucleotide -> H+ + Lipoamide + Nicotinamide adenine dinucleotide - reduced  (cytosol)
   Genes: k141_13_29 or k141_74_97 or k141_89_57

5. Oxoglutarate dehydrogenase (lipoamide), EC 1.2.4.2
   2-Oxoglutarate + H+ + Lipoamide <-> CO2 + S Succinyldihydrolipoamide  (cytosol)

Subsystem: TCA cycle